One subsystem of Lactobacillus kalixensis DSM 16043 (Tjmoutinho/Lactobacillus), a genome-scale metabolic model of Lactobacillus kalixensis DSM 16043: 7 reactions and 8 genes.
The model file names no subsystems; reactions are grouped by the subsystem or pathway that their identifiers have in BiGG, VMH, KEGG or MetaCyc, so a group may be only a fragment of its pathway.

reaction | equation | compartment | EC | gene rule | PMID
D-xylose aldose-ketose-isomerase | Xylose <=> D-Lyxulose | cytosol | 5.3.1.5 | 1423763_._3_._peg_._701 | -
UTP:alpha-D-glucose-1-phosphate uridylyltransferase | UTP + Glucose-1-phosphate <=> PPi + UDP-glucose | cytosol | 2.7.7.9 | 1423763_._3_._peg_._1326 or 1423763_._3_._peg_._1433 | -
rxn05122 | H2O + Digalacturonate <=> 2 D-Galacturonate | cytosol | 3.2.1.67 | 1423763_._3_._peg_._279 | -
L-ribulose-5-phosphate 3-epimerase | L-ribulose-5-phosphate <=> L-Xylulose 5-phosphate | cytosol | 5.-.-.-, 5.1.3.1, 5.1.3.22 | 1423763_._3_._peg_._461 | -
L-Arabitol:NADP+ 1-oxidoreductase | NADP + L-Lyxitol <=> NADPH + H+ + L-Arabinose | cytosol | 1.1.1.21 | 1423763_._3_._peg_._876 | -
L-Arabinose aldose-ketose-isomerase | L-Arabinose <=> L-Ribulose | cytosol | 5.3.1.4 | 1423763_._3_._peg_._707 | -
L-xylulose 1-phosphate glycolaldehyde-lyase (glycerone-phosphate-forming) | L-Xylulose 1-phosphate <=> Glycerone-phosphate + Glycolaldehyde | cytosol | 4.1.2.19 | 1423763_._3_._peg_._1343 | -

Genes: 1423763_._3_._peg_._707, 1423763_._3_._peg_._701, 1423763_._3_._peg_._1326, 1423763_._3_._peg_._1433, 1423763_._3_._peg_._279, 1423763_._3_._peg_._461, 1423763_._3_._peg_._876, 1423763_._3_._peg_._1343

Subsystem: Pentose and glucuronate interconversions